Path2Models BMID000000140629: Retinol metabolism
Organism: Nitrosomonas sp. (strain Is79A3)
3 reactions and 4 genes.
The model assigns no subsystems; reactions are grouped by the KEGG pathway of their KEGG reaction, so a group may be only a fragment of its pathway. Arrows are two-way because the pipeline did not curate directions.

- H(+) + NADH(2-) + retinal ⇌ all-trans-retinol + NAD(+) in the intracellular. retinol:NAD+ oxidoreductase (EC 1.1.1.1, 1.1.1.105), encoded by Nit79A3_1714. KEGG R02124.
- H(+) + retinal + NADPH ⇌ all-trans-retinol + NADP(+) in the intracellular. retinol: NADP+ oxidoreductase (EC 1.1.1.-, 1.1.1.105, 1.1.1.300), encoded by Nit79A3_1714. KEGG R08379.
- H2O + all-trans-retinyl palmitate ⇌ H(+) + palmitate + all-trans-retinol in the intracellular. retinyl-palmitate palmitohydrolase (EC 3.1.1.-, 3.1.1.1, 3.1.1.13, 3.1.1.21, 3.1.1.3, 3.1.1.64), encoded by MetaCyc_GH7H_1947_MONOMER or MetaCyc_GH7H_2813_MONOMER or MetaCyc_GH7H_2906_MONOMER. KEGG R02368.